Path2Models BMID000000141890: Amino sugar and nucleotide sugar metabolism
Organism: Bacillus pseudofirmus (strain OF4)
33 reactions and 47 genes.
The model assigns no subsystems; reactions are grouped by the KEGG pathway of their KEGG reaction, so a group may be only a fragment of its pathway. Arrows are two-way because the pipeline did not curate directions.

- H2O + UDP-N-acetyl-alpha-D-glucosamine(2-) <=> H(+) + UDP + N-acetyl-alpha-D-mannosamine in the intracellular. UDP-N-acetyl-D-glucosamine 2-epimerase (EC 3.2.1.-, 3.2.1.183, 5.1.3.14), encoded by BpOF4_06555 or BpOF4_06900 or MetaCyc_GJI9_3733_MONOMER or MetaCyc_GJI9_3802_MONOMER.
- H2O + N-acetyl-D-glucosamine 6-phosphate <=> acetate + 2-ammonio-2-deoxy-D-glucopyranose 6-phosphate(1-) in the intracellular. N-Acetyl-D-glucosamine-6-phosphate amidohydrolase (EC 3.5.1.25), encoded by BpOF4_18365 or MetaCyc_GJI9_4177_MONOMER or MetaCyc_GJI9_2135_MONOMER.
- H2O + chitin <=> acetate + chitosan in the intracellular. Chitin amidohydrolase (EC 3.5.1.41), encoded by MetaCyc_GJI9_3645_MONOMER.
- L-glutamine zwitterion + beta-D-fructofuranose 6-phosphate(2-) <=> 2-ammonio-2-deoxy-D-glucopyranose 6-phosphate(1-) + L-glutamate in the intracellular. L-glutamine:D-fructose-6-phosphate isomerase (deaminating) (EC 2.6.1.16), encoded by BpOF4_08825 or BpOF4_18360 or MetaCyc_GJI9_199_MONOMER.
- H2O + 2-ammonio-2-deoxy-D-glucopyranose 6-phosphate(1-) <=> NH4(+) + beta-D-fructofuranose 6-phosphate(2-) in the intracellular. D-glucosamine-6-phosphate aminohydrolase (ketol isomerizing) (EC 3.5.99.6), encoded by BpOF4_18360 or BpOF4_08825 or MetaCyc_GJI9_2134_MONOMER.
- beta-D-fructofuranose 6-phosphate(2-) <=> alpha-D-glucose 6-phosphate(2-) in the intracellular. alpha-D-Glucose 6-phosphate ketol-isomerase (EC 5.3.1.9), encoded by BpOF4_04585 or MetaCyc_GJI9_3345_MONOMER.
- 2 H(+) + alpha-D-glucose 6-phosphate(2-) + Protein histidine <=> D-glucopyranose + Protein N(pi)-phospho-L-histidine in the intracellular. Protein-N(pai)-phosphohistidine:sugar N(pai)-phosphotransferase (EC 2.7.1.69), encoded by BpOF4_07425 or BpOF4_14615.
- 2 H(+) + N-acetyl-beta-muramate 6-phosphate + Protein histidine <=> N-acetylmuramate + Protein N(pi)-phospho-L-histidine in the intracellular. Protein-N(pai)-phosphohistidine:sugar N(pai)-phosphotransferase (EC 2.7.1.69), encoded by BpOF4_14615.
- 2 H(+) + 2-ammonio-2-deoxy-D-glucopyranose 6-phosphate(1-) + Protein histidine <=> 2-ammonio-2-deoxy-D-glucopyranose + Protein N(pi)-phospho-L-histidine in the intracellular. Protein-N(pai)-phosphohistidine:sugar N(pai)-phosphotransferase (EC 2.7.1.69), encoded by BpOF4_10450.
- 2 H(+) + N-acetyl-D-glucosamine 6-phosphate + Protein histidine <=> N-acetyl-D-glucosamine + Protein N(pi)-phospho-L-histidine in the intracellular. Protein-N(pai)-phosphohistidine:sugar N(pai)-phosphotransferase (EC 2.7.1.69), encoded by BpOF4_18370.
- N,N'-diacetylchitobiose + H2O <=> 2 N-acetyl-D-glucosamine in the intracellular. chitobiose N-acetylglucosaminohydrolase (EC 3.2.1.52), encoded by BpOF4_17905.
- alpha-D-glucose 6-phosphate(2-) <=> alpha-D-glucose 1-phosphate(2-) in the intracellular. alpha-D-Glucose 1-phosphate 1,6-phosphomutase (EC 5.4.2.10, 5.4.2.2, 5.4.2.5, 5.4.2.6, 5.4.2.8), encoded by BpOF4_11205 or MetaCyc_GJI9_710_MONOMER.
- H(+) + diphosphate(3-) + UDP-D-glucose(2-) <=> H(+) + UTP (3-) + alpha-D-glucose 1-phosphate(2-) in the intracellular. UTP:alpha-D-glucose-1-phosphate uridylyltransferase (EC 2.7.7.9), encoded by BpOF4_06590 or MetaCyc_GJI9_3740_MONOMER.
- H(+) + ATP + alpha-D-glucose 1-phosphate(2-) <=> diphosphate(3-) + ADP-D-glucose in the intracellular. ATP:alpha-D-glucose-1-phosphate adenylyltransferase (EC 2.7.7.27), encoded by BpOF4_11170 or BpOF4_11175 or MetaCyc_GJI9_704_MONOMER.
- H(+) + GTP + alpha-D-mannose 1-phosphate(2-) <=> diphosphate(3-) + GDP-alpha-D-mannose in the intracellular. GTP:alpha-D-mannose-1-phosphate guanylyltransferase (EC 2.7.7.13), encoded by BpOF4_13930.
- H(+) + GDP-alpha-D-mannose + phosphate <=> H(+) + GDP(2-) + alpha-D-mannose 1-phosphate(2-) in the intracellular. GDP:D-mannose-1-phosphate guanylyltransferase (EC 2.7.7.22), encoded by BpOF4_13930.
- alpha-D-mannose 1-phosphate(2-) <=> D-mannopyranose 6-phosphate(2-) in the intracellular. D-mannose 6-phosphate 1,6-phosphomutase (EC 5.4.2.8), encoded by BpOF4_13930 or MetaCyc_GJI9_710_MONOMER.
- H2O + 2 NAD(+) + GDP-alpha-D-mannose <=> 3 H(+) + 2 NADH(2-) + GDP-D-mannuronate in the intracellular. GDP-D-mannose:NAD+ 6-oxidoreductase (EC 1.1.1.132), encoded by MetaCyc_GJI9_3734_MONOMER.
- H2O + UDP-D-glucose(2-) + 2 NAD(+) <=> 3 H(+) + 2 NADH(2-) + UDP-alpha-D-glucuronate(3-) in the intracellular. UDP-glucose:NAD+ 6-oxidoreductase (EC 1.1.1.22), encoded by BpOF4_06530 or MetaCyc_GJI9_3728_MONOMER or MetaCyc_GJI9_3734_MONOMER.
- H2O + 2 NAD(+) + UDP-N-acetyl-alpha-D-mannosamine <=> 3 H(+) + 2 NADH(2-) + UDP-N-acetyl-alpha-D-mannosaminouronate in the intracellular. UDP-N-acetyl-D-mannosamine:NAD+ 1-oxidoreductase (EC 1.1.1.336), encoded by BpOF4_06560.
- H(+) + NADH(2-) + UDP-N-acetyl-3-O-(1-carboxylatovinyl)-alpha-D-glucosamine <=> UDP-N-acetyl-alpha-D-muramate + NAD(+) in the intracellular. UDP-N-acetylmuramate:NADP+ oxidoreductase (EC 1.1.1.158), encoded by BpOF4_00670.
- H(+) + UDP-N-acetyl-3-O-(1-carboxylatovinyl)-alpha-D-glucosamine + NADPH <=> NADP(+) + UDP-N-acetyl-alpha-D-muramate in the intracellular. UDP-N-acetylmuramate:NADP+ oxidoreductase (EC 1.1.1.158), encoded by BpOF4_00670 or MetaCyc_GJI9_2545_MONOMER.
- H(+) + diphosphate(3-) + UDP-N-acetyl-alpha-D-glucosamine(2-) <=> H(+) + UTP (3-) + N-acetyl-alpha-D-glucosamine 1-phosphate(2-) in the intracellular. UTP:N-acetyl-alpha-D-glucosamine-1-phosphate uridylyltransferase (EC 2.7.7.23), encoded by BpOF4_08220 or MetaCyc_GJI9_61_MONOMER.
- H(+) + CoA + N-acetyl-alpha-D-glucosamine 1-phosphate(2-) <=> acetyl-CoA(4-) + alpha-D-glucosamine 1-phosphate(1-) in the intracellular. Acetyl-CoA:D-glucosamine-1-phosphate N-acetyltransferase (EC 2.3.1.157), encoded by BpOF4_08220 or MetaCyc_GJI9_61_MONOMER.
- H(+) + CoA + N-acetyl-D-glucosamine 6-phosphate <=> acetyl-CoA(4-) + 2-ammonio-2-deoxy-D-glucopyranose 6-phosphate(1-) in the intracellular. acetyl-CoA:D-glucosamine-6-phosphate N-acetyltransferase (EC 2.3.1.4), encoded by BpOF4_18365.
- alpha-D-glucosamine 1-phosphate(1-) <=> 2-ammonio-2-deoxy-D-glucopyranose 6-phosphate(1-) in the intracellular. D-Glucosamine 1-phosphate 1,6-phosphomutase (EC 5.4.2.10, 5.4.2.2), encoded by BpOF4_08820 or MetaCyc_GJI9_198_MONOMER.
- H(+) + alpha-D-glucose 6-phosphate(2-) + ADP <=> ATP + alpha-D-glucose in the intracellular. ATP:alpha-D-glucose 6-phosphotransferase (EC 2.7.1.1, 2.7.1.2), encoded by BpOF4_14010.
- an oligophosphate + alpha-D-glucose <=> an oligophosphate + alpha-D-glucose 6-phosphate(2-) in the intracellular. Polyphosphate:D-glucose 6-phosphotransferase (EC 2.7.1.63), encoded by BpOF4_14010.
- H(+) + ADP + beta-D-fructofuranose 6-phosphate(2-) <=> beta-D-fructofuranose + ATP in the intracellular. ATP:D-fructose 6-phosphotransferase (EC 2.7.1.1, 2.7.1.4), encoded by BpOF4_14625 or MetaCyc_GJI9_1274_MONOMER.
- UDP-N-acetyl-alpha-D-glucosamine(2-) <=> UDP-N-acetyl-alpha-D-mannosamine in the intracellular. UDP-N-acetyl-D-glucosamine 2-epimerase (EC 5.1.3.14), encoded by BpOF4_06555 or BpOF4_06900 or MetaCyc_GJI9_3733_MONOMER or MetaCyc_GJI9_3802_MONOMER.
- UDP-N-acetyl-alpha-D-glucosamine(2-) + phosphoenolpyruvate <=> UDP-N-acetyl-3-O-(1-carboxylatovinyl)-alpha-D-glucosamine + phosphate in the intracellular. Phosphoenolpyruvate:UDP-N-acetyl-D-glucosamine 1-carboxyvinyl-transferase (EC 2.5.1.7), encoded by BpOF4_06830 or BpOF4_07000 or MetaCyc_GJI9_3788_MONOMER or MetaCyc_GJI9_3822_MONOMER.
- (R)-lactate + N-acetyl-D-glucosamine 6-phosphate <=> N-acetyl-beta-muramate 6-phosphate + H2O in the intracellular. N-acetylmuramate 6-phosphate hydro-lyase (N-acetyl-D-glucosamine 6-phosphate forming) (EC 4.2.1.126), encoded by BpOF4_17920 or MetaCyc_GJI9_2046_MONOMER.
- UDP-D-glucose(2-) <=> UDP-alpha-D-galactose in the intracellular. UDP-glucose 4-epimerase (EC 5.1.3.2), encoded by MetaCyc_GJI9_2856_MONOMER.